One subsystem of SRR9220099.asm1 (Gibbons-Lab/2021_microbiome_course_data), a genome-scale metabolic model of an organism or community that the file does not name: 8 reactions and 6 genes.
The model file names no subsystems; reactions are grouped by the subsystem or pathway that their identifiers have in BiGG, VMH, KEGG or MetaCyc, so a group may be only a fragment of its pathway.

1. Adenosylcobinamide-phosphate synthase, EC 6.3.1.10
   Adenosyl-cobyric acid + 1-Aminopropan-2-ol + ATP => Adenosyl cobinamide + ADP + H+ + Phosphate  (cytosol)
   Genes: k141_177_10

2. Adenosylcobinamide-phosphate synthase, EC 6.3.1.10
   Adenosyl-cobyric acid + D-1-Aminopropan-2-ol O-phosphate + ATP => Adenosyl cobinamide phosphate + ADP + H+ + Phosphate  (cytosol)
   Genes: k141_177_10 or k141_89_31

3. Hydroxymethylpyrimidine kinase (CTP)
   4-Amino-5-hydroxymethyl-2-methylpyrimidine + CTP => 4-Amino-2-methyl-5-phosphomethylpyrimidine + CDP + H+  (cytosol)
   Genes: k141_195_58

4. Hydroxymethylpyrimidine kinase (UTP)
   4-Amino-5-hydroxymethyl-2-methylpyrimidine + UTP => 4-Amino-2-methyl-5-phosphomethylpyrimidine + H+ + UDP  (cytosol)
   Genes: k141_195_58

5. Hydroxymethylpyrimidine kinase (GTP)
   4-Amino-5-hydroxymethyl-2-methylpyrimidine + GTP => 4-Amino-2-methyl-5-phosphomethylpyrimidine + GDP + H+  (cytosol)
   Genes: k141_195_58

6. 5,10-methylenetetrahydrofolate reductase (FADH2), EC 1.7.99.5
   FADH2 + H+ + 5,10-Methylenetetrahydrofolate => 5-Methyltetrahydrofolate + FAD  (cytosol)
   Genes: k141_208_108

7. Phosphopantothenate-cysteine ligase, EC 6.3.2.5
   D-4'-Phosphopantothenate + CTP + L-Cysteine => N-((R)-4-Phosphopantothenoyl)-L-cysteine + CDP + H+ + Phosphate  (cytosol)
   Genes: k141_97_45

8. Protoporphyrinogen oxidase (anaerobic, menaquinone)
   3 Menaquinone 8 + Protoporphyrinogen IX => 3 Menaquinol 8 + Protoporphyrin  (cytosol)
   Genes: k141_86_80

Subsystem: Vitamins and Cofactor Biosynthesis